A KEGG organism pathway
Organism: Enterococcus faecium Aus0004 (Prokaryotes > Bacteria > Bacilli > Enterococcus)
Derived from the reference map by orthology, which does not show that the pathway is active here.

Reaction sequence 1 (genes listed for only part of it)
1) Ammonia => L-Glutamine. ATP + L-Glutamate + Ammonia <=> ADP + Orthophosphate + L-Glutamine (R00253, EC 6.3.1.2). Catalysed by glutamine synthetase: glnA (EFAU004_00692).
2) L-Glutamine => Carbamoyl phosphate. 2 ATP + L-Glutamine + HCO3- + H2O <=> 2 ADP + Orthophosphate + L-Glutamate + Carbamoyl phosphate (R00575, EC 6.3.5.5). Catalysed by carbamoyl-phosphate synthase large subunit: carB (EFAU004_00966); carbamoyl-phosphate synthase small subunit: carA (EFAU004_00967).
3) Carbamoyl phosphate => L-Citrulline. Carbamoyl phosphate + L-Ornithine <=> Orthophosphate + L-Citrulline (R01398, EC 2.1.3.3). Catalysed by ornithine carbamoyltransferase: arcB (EFAU004_01735).
4) L-Citrulline => N-(L-Arginino)succinate. Reaction R01954. No gene is listed for this step.
5) N-(L-Arginino)succinate => L-Arginine. Reaction R01086. No gene is listed for this step.
6) L-Arginine => CO2 + Ammonia. Reaction R13308. No gene is listed for this step.

Further reactions
- Ammonia <=> Carbamoyl phosphate. ATP + Ammonia + HCO3- <=> ADP + Carbamoyl phosphate + H2O (R00150, EC 2.7.2.2). Catalysed by carbamate kinase: arcC (EFAU004_01734).
- L-Glutamate <=> Ammonia. L-Glutamate + NADP+ + H2O <=> 2-Oxoglutarate + Ammonia + NADPH + H+ (R00248, EC 1.4.1.4). Catalysed by glutamate dehydrogenase (NADP+): gdhA (EFAU004_01784).
- L-Arginine <=> L-Citrulline. L-Arginine + H2O <=> L-Citrulline + Ammonia (R00552, EC 3.5.3.6). Catalysed by arginine deiminase: arcA (EFAU004_01736).
- L-Glutamine => Ammonia. L-Glutamine + H2O <=> L-Glutamate + Ammonia (R00256, EC 3.5.1.2, 6.3.5.5). Catalysed by glutaminase: glsA (EFAU004_00858); carbamoyl-phosphate synthase large subunit: carB; carbamoyl-phosphate synthase small subunit: carA; phosphoribosylformylglycinamidine synthase subunit PurQ / glutaminase: purQ (EFAU004_01110).
- 2-Oxoglutarate => L-Glutamate. L-Alanine + 2-Oxoglutarate <=> Pyruvate + L-Glutamate (R00258, EC 2.6.1.2). Catalysed by alanine-synthesizing transaminase: alaT (EFAU004_01141).

The pathway described above: Arginine biosynthesis - Enterococcus faecium Aus0004
KEGG pathway efc00220
Class: Metabolism > Amino acid metabolism
